Model Exported from COBRA Toolbox (hongzhonglu/yeast_GEM_multi_omics_analysis): Cysteine and methionine metabolism
Organism: Saccharomyces cerevisiae S288C
24 reactions and 26 genes.

- 5'-S-methyl-5'-thioadenosine + phosphate → adenine + S-methyl-5-thio-alpha-D-ribose 1-phosphate in the cytoplasm. 5'-methylthioadenosine phosphorylase, encoded by MEU1 [YLR017W].
- S-methyl-5-thio-alpha-D-ribose 1-phosphate ⇌ S-methyl-5-thio-D-ribulose 1-phosphate in the cytoplasm. 5-methylthioribose-1-phosphate isomerase, encoded by MRI1 [YPR118W].
- S-methyl-5-thio-D-ribulose 1-phosphate → 5-(methylsulfanyl)-2,3-dioxopentyl phosphate + H2O in the cytoplasm. 5-methylthio-5-deoxy-D-ribulose 1-phosphate dehydratase, encoded by MDE1 [YJR024C]. MetaNetX ID curated (PR #220)
- 5-(methylsulfanyl)-2,3-dioxopentyl phosphate + 3 H2O → 4-methylthio-2-oxobutanoate + formate + 6 H+ + phosphate in the cytoplasm. 2,3-diketo-5-methylthio-1-phosphopentane degradation reaction, encoded by UTR4 [YEL038W] and ADI1 [YMR009W].
- 4-methylthio-2-oxobutanoate + L-glutamate → 2-oxoglutarate + L-methionine in the cytoplasm. 2-keto-4-methylthiobutyrate transamination, encoded by BAT1 [YHR208W] or BAT2 [YJR148W] or ARO8 [YGL202W] or ARO9 [YHR137W].
- 2-oxobutanoate + L-glutamate ⇌ 2-oxoglutarate + 2-aminobutanoate in the cytoplasm. 2-aminobutanoate:2-oxoglutarate aminotransferase, no gene assigned. added after the Biolog update (PR #149); 2-aminobutanoate_N Source
- ATP + H2O + L-methionine → diphosphate + phosphate + S-adenosyl-L-methionine in the cytoplasm. methionine adenosyltransferase, encoded by SAM2 [YDR502C] or SAM1 [YLR180W].
- L-homocysteine + S-adenosyl-L-methionine → H+ + L-methionine + S-adenosyl-L-homocysteine in the cytoplasm. homocysteine S-methyltransferase, encoded by MHT1 [YLL062C] or SAM4 [YPL273W].
- H2O + L-methionine + TRX1 disulphide ⇌ H+ + TRX1 + L-Methionine S-oxide in the cytoplasm. L-methionine:oxidized-thioredoxin S-oxidoreductase, encoded by YKL069W. added after new annotation (PR #142) | model.S(601,3569) curated (PR #222)
- H2O + N(alpha)-acetyl-L-methionine ⇌ acetate + L-methionine in the cytoplasm. N-Acyl-Aliphatic-L-Amino Acid Amidohydrolase, no gene assigned. added after the Biolog update (PR #149); N(alpha)-acetyl-L-methionine_S Source
- H2O + S-adenosyl-L-homocysteine → adenosine + L-homocysteine in the cytoplasm. adenosylhomocysteinase, encoded by SAH1 [YER043C].
- 5-methyltetrahydropteroyltri-L-glutamic acid + L-homocysteine → L-methionine + tetrahydropteroyltri-L-glutamic acid in the cytoplasm. 5-methyltetrahydropteroyltriglutamate-homocysteine S-methyltransferase, encoded by MET6 [YER091C].
- 5-methyltetrahydrofolate + L-homocysteine → L-methionine + THF in the cytoplasm. methionine synthase, encoded by MET6 [YER091C]. model.S(601,584) curated (PR #222)
- hydrogen sulfide + O-succinyl-L-homoserine ⇌ L-homocysteine + succinate in the cytoplasm. O4-succinyl-L-homoserine:hydrogen sulfide S-(3-amino-3-carboxypropyl)transferase; O-succinyl-L-homoserine succinate-lyase (adding hydrogen sulfide), encoded by STR2 [YJR130C] or HSU1 [YLL058W] or YML082W.
- L-cysteine + O-succinyl-L-homoserine ⇌ H+ + L-cystathionine + succinate in the cytoplasm. O-succinylhomoserine lyase (L-cysteine), encoded by HSU1 [YLL058W] or YML082W or CYS3 [YAL012W].
- H2O + L-cystathionine → 2-oxobutanoate + ammonium + L-cysteine in the cytoplasm. cystathionine g-lyase, encoded by CYS3 [YAL012W].
- L-cysteine + O-acetyl-L-homoserine → acetate + H+ + L-cystathionine in the cytoplasm. cystathionine gamma-synthase, encoded by STR2 [YJR130C].
- coenzyme A + H+ + N-acetyl-L-cysteine ⇌ acetyl-CoA + L-cysteine in the cytoplasm. Amino-Acid N-Acetyltransferase, no gene assigned.
- acetyl-CoA + L-homoserine → coenzyme A + O-acetyl-L-homoserine in the cytoplasm. homoserine O-trans-acetylase, encoded by MET2 [YNL277W].
- acetyl-CoA + L-serine → coenzyme A + O-acetyl-L-serine in the cytoplasm. serine O-acetyltransferase, encoded by ARD1 [YHR013C] and NAT1 [YDL040C] and NAT5 [YOR253W].
- H2O + O-succinyl-L-homoserine → 2-oxobutanoate + ammonium + H+ + succinate in the cytoplasm. O-Succinyl-L-homoserine succinate-lyase (deaminating; 2-oxobutanoate-forming), encoded by HSU1 [YLL058W] or YML082W. added after new annotation (PR #142) | rxnDirection curated (PR #227)
- S-sulfanyl-[L-cysteine desulfurase] + [disordered-form [Fe-S] cluster scaffold protein] → S-sulfanyl-[cysteine desulfurase]-[disordered-form scaffold protein] complex in the cytoplasm. Iron sulfur cluster assembly protein 2, mitochondrial (Iron sulfur cluster scaffold protein 2), encoded by ISU2 [YOR226C] or ISU1 [YPL135W]. added after new annotation (PR #142)
- H2O + 3-sulfino-L-alanine → H+ + L-alanine + sulphite in the cytoplasm. 3-Sulfino-L-alanine 4-carboxy-lyase, no gene assigned.
- H2O + L-cysteate → ammonium + H+ + pyruvate + sulphite in the cytoplasm. L-cysteate bisulfite-lyase (deaminating), no gene assigned.